Propanoate metabolism in Roseburia nov ERR171282
Subsystem of AGORA2 Roseburia nov ERR171282, a genome-scale metabolic model of Roseburia nov ERR171282, version 2.01. It holds 3 reactions and 3 genes.

1. 2-Oxobutanoate formate lyase (OBTFL), EC 2.3.1.54
   2-Oxobutanoate + CoA -> Formate + Propanoyl-CoA  (cytosol)
   Genes: ERR171282.contigs.RAST.CDS.2401

2. Phosphate acetyltransferase (PTA2), EC 2.3.1.8
   phosphate + Propanoyl-CoA -> CoA + Propanoyl phosphate  (cytosol)
   Genes: ERR171282.contigs.RAST.CDS.2102

3. Propionate kinase (PPAKr), EC 2.7.2.1
   ADP + Propanoyl phosphate <-> ATP + Propionate  (cytosol)
   Genes: ERR171282.contigs.RAST.CDS.2732

Genes: ERR171282.contigs.RAST.CDS.2401, ERR171282.contigs.RAST.CDS.2732, ERR171282.contigs.RAST.CDS.2102